Membrane Lipid Metabolism in Holdemanella biformis DSM 3989
Subsystem of MegaModel for ASV00196;seqs=148906;samples=129 from 1 members (ModelSEED/MicrobiomeNotebooks), a genome-scale metabolic model of Holdemanella biformis DSM 3989. It holds 15 reactions and 3 genes.
The model file names no subsystems; reactions are grouped by the subsystem or pathway that their identifiers have in BiGG, VMH, KEGG or MetaCyc, so a group may be only a fragment of its pathway.

reaction | equation | compartment | EC | gene rule | PMID
ACACT1r: Acetyl Coenzyme A C-Acetyltransferase | 2 Acetyl-CoA <-> CoA + Acetoacetyl-CoA | cytosol | 2.3.1.9 | 518637.5.peg.1236 and 518637.5.peg.1237 | -
HACD1: 3-hydroxyacyl-CoA dehydrogenase (acetoacetyl-CoA) | Acetoacetyl-CoA + H+ + NADH <-> (S)-3-hydroxybutanoyl-CoA(4-) + NAD+ | cytosol | 1.1.1.35 | 518637.5.peg.1241 | -
ECOAH1: 3-hydroxyacyl-CoA dehydratase (3-hydroxybutanoyl-CoA) | (S)-3-hydroxybutanoyl-CoA(4-) <-> crotonoyl-CoA(4-) + H2O | cytosol | 4.2.1.17 | - | -
ACACT2r: acetyl-CoA C-acyltransferase (butanoyl-CoA) (r) | Butanoyl-CoA + Acetyl-CoA <-> 3-Oxohexanoyl-CoA + CoA | cytosol | 2.3.1.16 | 518637.5.peg.1236 and 518637.5.peg.1237 | -
HACD2: 3-hydroxyacyl-CoA dehydrogenase (3-oxohexanoyl-CoA) | 3-Oxohexanoyl-CoA + H+ + NADH <-> (S)-3-Hydroxyhexanoyl-CoA + NAD+ | cytosol | 1.1.1.35 | 518637.5.peg.1241 | -
ACACT3r: acetyl-CoA C-acyltransferase (hexanoyl-CoA) (r) | Hexanoyl-CoA (n-C6:0CoA) + Acetyl-CoA <-> 3-Oxooctanoyl-CoA + CoA | cytosol | 2.3.1.16 | 518637.5.peg.1236 and 518637.5.peg.1237 | -
HACD3: 3-hydroxyacyl-CoA dehydrogenase (3-oxooctanoyl-CoA) | 3-Oxooctanoyl-CoA + H+ + NADH <-> (S)-3-Hydroxyoctanoyl-CoA + NAD+ | cytosol | 1.1.1.35 | 518637.5.peg.1241 | -
ACACT4r: acetyl-CoA C-acyltransferase (octanoyl-CoA) (r) | Octanoyl-CoA (n-C8:0CoA) + Acetyl-CoA <-> 3-Oxodecanoyl-CoA + CoA | cytosol | 2.3.1.16 | 518637.5.peg.1236 and 518637.5.peg.1237 | -
HACD4: 3-hydroxyacyl-CoA dehydrogenase (3-oxodecanoyl-CoA) | 3-Oxodecanoyl-CoA + H+ + NADH <-> (S)-3-Hydroxydecanoyl-CoA + NAD+ | cytosol | 1.1.1.35 | 518637.5.peg.1241 | -
ACACT5r: acetyl-CoA C-acyltransferase (decanoyl-CoA) (r) | Decanoyl-CoA (n-C10:0CoA) + Acetyl-CoA <-> 3-Oxododecanoyl-CoA + CoA | cytosol | 2.3.1.16 | 518637.5.peg.1236 and 518637.5.peg.1237 | -
HACD5: 3-hydroxyacyl-CoA dehydrogenase (3-oxododecanoyl-CoA) | 3-Oxododecanoyl-CoA + H+ + NADH <-> (S)-3-Hydroxydodecanoyl-CoA + NAD+ | cytosol | 1.1.1.35 | 518637.5.peg.1241 | -
ACACT6r: acetyl-CoA C-acyltransferase (dodecanoyl-CoA) (r) | Dodecanoyl-CoA (n-C12:0CoA) + Acetyl-CoA <-> 3-Oxotetradecanoyl-CoA + CoA | cytosol | 2.3.1.16 | 518637.5.peg.1236 and 518637.5.peg.1237 | -
HACD6: 3-hydroxyacyl-CoA dehydrogenase (3-oxotetradecanoyl-CoA) | 3-Oxotetradecanoyl-CoA + H+ + NADH <-> (S)-3-Hydroxytetradecanoyl-CoA + NAD+ | cytosol | 1.1.1.35 | 518637.5.peg.1241 | -
ACACT7r: acetyl-CoA C-acyltransferase (tetradecanoyl-CoA) (r) | Tetradecanoyl-CoA (n-C14:0CoA) + Acetyl-CoA <-> 3-oxopalmitoyl-CoA(4-) + CoA | cytosol | 2.3.1.16 | 518637.5.peg.1236 and 518637.5.peg.1237 | -
HACD7: 3-hydroxyacyl-CoA dehydrogenase (3-oxohexadecanoyl-CoA) | 3-oxopalmitoyl-CoA(4-) + H+ + NADH <-> (S)-3-Hydroxyhexadecanoyl-CoA + NAD+ | cytosol | 1.1.1.35 | 518637.5.peg.1241 | -